One subsystem of AGORA2 Acinetobacter baumannii AB TG19617, a genome-scale metabolic model of Acinetobacter baumannii AB TG19617, version 2.01: 8 reactions and 4 genes.

1. DUTP Diphosphatase, EC 3.6.1.-, 3.6.1.23, 3.6.1.9
   dUTP + Water -> dUMP + proton + Diphosphate  (cytosol)
   Genes: B770_RS0118835

2. 5-Nucleotidase (dUMP), EC 3.1.3.5, 3.1.3.89
   dUMP + Water -> Deoxyuridine + hydrogenphosphate  (cytosol)
   Genes: B770_RS0101530 or B770_RS0115080

3. 5-Nucleotidase (dCMP), EC 3.1.3.5, 3.1.3.89
   dCMP + Water -> Deoxycytidine + hydrogenphosphate  (cytosol)
   Genes: B770_RS0101530

4. 5-Nucleotidase (CMP), EC 3.1.3.5, 3.1.3.91
   CMP + Water -> Cytidine + hydrogenphosphate  (cytosol)
   Genes: B770_RS0101530

5. pyrimidine nucleoside phosphorylase cytosine, EC 2.4.2.2
   cytosine + alpha-D-Ribose 1-phosphate <-> Cytidine + hydrogenphosphate  (cytosol)

6. 5-Nucleotidase (dTMP), EC 3.1.3.35, 3.1.3.5, 3.1.3.89
   dTMP + Water -> hydrogenphosphate + Thymidine  (cytosol)
   Genes: B770_RS0101530

7. P1,P4-Bis(5-nucleosyl)-tetraphosphate nucleotidohydrolase, EC 3.6.1.17
   Water + P1,P4-Bis(5-uridyl) tetraphosphate; UppppU <-> 2 proton + UMP + UTP  (cytosol)
   Genes: B770_RS0101085

8. 5-Nucleotidase (UMP), EC 3.1.3.5
   Water + UMP -> hydrogenphosphate + Uridine  (cytosol)
   Genes: B770_RS0101530

Subsystem: Pyrimidine catabolism